Pathway: Vitamin B6 metabolism - Bifidobacterium longum subsp. longum BBMN68
KEGG pathway blb00750
Organism: Bifidobacterium longum subsp. longum BBMN68 (Prokaryotes > Bacteria > Actinomycetota > Bifidobacterium)
Projected from a reference pathway through KEGG orthologs, so not all of it need apply to this organism.
Class: Metabolism > Metabolism of cofactors and vitamins

Reactions
- 2-Oxo-3-hydroxy-4-phosphobutanoate <=> O-Phospho-4-hydroxy-L-threonine. O-Phospho-4-hydroxy-L-threonine + 2-Oxoglutarate <=> 2-Oxo-3-hydroxy-4-phosphobutanoate + L-Glutamate (R05085, EC 2.6.1.52). Catalysed by phosphoserine aminotransferase: serC (BBMN68_1690).
- D-Ribose 5-phosphate + D-Glyceraldehyde 3-phosphate + L-Glutamine => Pyridoxal phosphate. D-Ribose 5-phosphate + D-Glyceraldehyde 3-phosphate + L-Glutamine <=> Pyridoxal phosphate + L-Glutamate + 3 H2O + Orthophosphate (R10089, EC 4.3.3.6). Catalysed by pyridoxal 5'-phosphate synthase pdxS subunit: BBMN68_907; pyridoxal 5'-phosphate synthase pdxT subunit: BBMN68_906.
- O-Phospho-4-hydroxy-L-threonine => 4-Hydroxy-L-threonine. O-Phospho-4-hydroxy-L-threonine + H2O <=> 4-Hydroxy-L-threonine + Orthophosphate (R05086, EC 4.2.3.1). Catalysed by threonine synthase: thrC (BBMN68_782).
- Pyridoxal => Pyridoxal phosphate. ATP + Pyridoxal <=> ADP + Pyridoxal phosphate (R00174, EC 2.7.1.35). Catalysed by pyridoxine kinase: pdxK (BBMN68_682).
- Pyridoxine => Pyridoxine phosphate. ATP + Pyridoxine <=> ADP + Pyridoxine phosphate (R01909, EC 2.7.1.35). Catalysed by pyridoxine kinase: pdxK.
- Pyridoxamine => Pyridoxamine phosphate. ATP + Pyridoxamine <=> ADP + Pyridoxamine phosphate (R02493, EC 2.7.1.35). Catalysed by pyridoxine kinase: pdxK.

Modules complete in this genome
- Pyridoxal phosphate biosynthesis, R5P + glyceraldehyde-3P + glutamine => pyridoxal-P (M00916)
